Thiamine metabolism in Saccharomyces cerevisiae S288C
Subsystem of cerevisiaeMod1aAccoa (notblank/Sacaromises-B-and-C), a genome-scale metabolic model of Saccharomyces cerevisiae S288C. It holds 9 reactions and 2 genes.
The model file names no subsystems; reactions are grouped by the subsystem or pathway that their identifiers have in BiGG, VMH, KEGG or MetaCyc, so a group may be only a fragment of its pathway.

1. 4 amino 5 hydroxymethyl 2 methylpyrimidine synthetase (AHMMPS)
   5-amino-1-(5-phospho-D-ribosyl)imidazole + 2 H+ -> 4-Amino-5-hydroxymethyl-2-methylpyrimidine + Glycolaldehyde + Phosphate  (cytosol)

2. Thiamin diphosphatase  extracellular (THMDPe), EC 3.1.3.2
   2 H2O + Thiamine diphosphate -> H+ + 2 Phosphate + Thiamin  (extracellular space)
   Genes: PHO3 [YBR092C]

3. Thiamin phosphatase (THMP), EC 3.1.3.2
   H2O + Thiamin monophosphate -> Phosphate + Thiamin  (cytosol)

4. Thiamine diphosphokinase (TMDPK), EC 2.7.6.2
   ATP + Thiamin -> AMP + H+ + Thiamine diphosphate  (cytosol)
   Genes: THI80 [YOR143C]

5. Thiamine diphosphate kinase (TMDPPK), EC 2.7.4.15, 2.7.6.2
   ATP + Thiamine diphosphate -> ADP + Thiamin triphosphate  (cytosol)
   Genes: THI80 [YOR143C]

6. Thiaminase (TMN), EC 3.5.99.2
   H2O + Thiamin -> 4-Amino-5-hydroxymethyl-2-methylpyrimidine + 4-Methyl-5-(2-hydroxyethyl)-thiazole + H+  (cytosol)

7. Thiamin phosphatase  extracellular (THMPe), EC 3.1.3.2
   H2O + Thiamin monophosphate -> Phosphate + Thiamin  (extracellular space)
   Genes: PHO3 [YBR092C]

8. Thiazole phosphate synthesis  xylulose 5 phosphate   yeast specific (THZPSN1_SC)
   O Acetyl L homoserine + L-Cysteine + Glycine + H+ + D-Xylulose 5-phosphate -> 4-Aminobutanoate + 4-Methyl-5-(2-phosphoethyl)-thiazole + Acetate + CO2 + 3 H2O + Ammonium + Pyruvate  (cytosol)

9. Thiazole phosphate synthesis  ribose 5 phosphate   yeast specifc (THZPSN2_SC)
   O Acetyl L homoserine + L-Cysteine + Glycine + H+ + Alpha-D-Ribose 5-phosphate -> 4-Aminobutanoate + 4-Methyl-5-(2-phosphoethyl)-thiazole + Acetate + CO2 + 3 H2O + Ammonium + Pyruvate  (cytosol)